One subsystem of 2702.98 (emmamglass/bacterialvaginosis_interactions), a genome-scale metabolic model of Gardnerella vaginalis: 4 reactions and 11 genes.
The model file names no subsystems; reactions are grouped by the subsystem or pathway that their identifiers have in BiGG, VMH, KEGG or MetaCyc, so a group may be only a fragment of its pathway.
Gene identifiers with a prefix, such as pmob:HG718_01310, appear to be sequence matches in KEGG and can belong to other species.

- Selenate + ATP <-> PPi + Adenylylselenate in the cytosol. ATP:selenate adenylyltransferase (EC 2.7.7.4), encoded by pmob:HG718_01310 or rpe:RPE_1761 or abq:ABAZ39_06030 or azt:TSH58p_03810 or gak:X907_0578.
- Selenite + 3 NADPH + 4 H+ <-> 3 H2O + 3 NADP + Selenide in the cytosol. Hydrogen selenide:NADP+ oxidoreductase (EC 1.8.1.-, 1.8.1.9), encoded by psyh:D0S48_18060 or tsm:ASU32_13775 or cmr:Cycma_1744 or gvg:HMPREF0421_20118.
- Methylselenic acid + 2 NADPH + 3 H+ <-> Methaneselenol + 2 H2O + 2 NADP in the cytosol. methaneselenol:NADP+ oxidoreductase (EC 1.8.1.9), encoded by psyh:D0S48_18060 or tsm:ASU32_13775 or cmr:Cycma_1744 or gvg:HMPREF0421_20118.
- 5-Methyltetrahydropteroyltri-L-glutamate + Selenohomocysteine <-> Tetrahydropteroyltri-L-glutamate + Selenomethionine in the cytosol. 5-methyltetrahydropteroyltri-L-glutamate:L-selenohomocysteine Se-methyltransferase (EC 2.1.1.13, 2.1.1.14), encoded by daa:AKL17_2636 or gvh:HMPREF9231_0819.

Subsystem: Selenocompound metabolism